Sulfur cycle - Thermosynechococcus sp. NK55
KEGG pathway thn01320
Organism: Thermosynechococcus sp. NK55 (Prokaryotes > Bacteria > Cyanobacteriota > Thermosynechococcus)
Derived from the reference map by orthology, which does not show that the pathway is active here.
Class: Pathway map

## Assimilatory sulfate reduction, sulfate => H2S (module M00176, partly present)
1) Sulfate => Adenylyl sulfate. ATP + Sulfate <=> Diphosphate + Adenylyl sulfate (R00529, EC 2.7.7.4). Catalysed by sulfate adenylyltransferase: sat (NK55_01935).
2) Adenylyl sulfate => 3'-Phosphoadenylyl sulfate. Reaction R00509. No gene is listed for this step.
3) 3'-Phosphoadenylyl sulfate => Sulfite. Thioredoxin + 3'-Phosphoadenylyl sulfate <=> Thioredoxin disulfide + Sulfite + Adenosine 3',5'-bisphosphate (R02021, EC 1.8.4.8). Catalysed by phosphoadenosine phosphosulfate reductase: cysH (NK55_01980).
4) Sulfite => Hydrogen sulfide. Hydrogen sulfide + 6 Oxidized ferredoxin + 3 H2O <=> Sulfite + 6 Reduced ferredoxin + 6 H+ (R00859, EC 1.8.7.1). Catalysed by sulfite reductase (ferredoxin): sir (NK55_00370).

## Further reactions
  Hydrogen sulfide => L-Cysteine. O-Acetyl-L-serine + Hydrogen sulfide <=> L-Cysteine + Acetate (R00897, EC 2.5.1.47). Catalysed by cysteine synthase: cysK (NK55_08680).

## Modules complete in this genome
  Cysteine biosynthesis, serine => cysteine (M00021)
